AGORA 1.03 Pediococcus pentosaceus ATCC 25745: Valine, leucine, and isoleucine metabolism
Organism: Pediococcus pentosaceus ATCC 25745
8 reactions and 1 gene.

- H2O + L-leucine + NAD+ ⇌ 4-methyl-2-oxopentanoate + H+ + NADH + Ammonium in the cytosol. L-leucine:NAD+ oxidoreductase(deaminating) (EC 1.4.1.9), encoded by unknown gene.
- 4-methyl-2-oxopentanoate + CoA + NAD+ ⇌ CO2 + Isovaleryl-CoA + NADH in the cytosol. 2-oxoisovalerate dehydrogenase (acylating; 4-methyl-2-oxopentaoate) (EC 1.2.1, 1.2.1.25), encoded by unknown gene.
- H2O + L-isoleucine + NAD+ ⇌ 3-methyl-2-oxopentanoate + H+ + NADH + Ammonium in the cytosol. ile-L[c]:nad[c]+ oxidoreductase(deaminating), encoded by unknown gene.
- 3-methyl-2-oxopentanoate + CoA + NAD+ → 2-methylbutanoyl-CoA(4-) + CO2 + NADH in the cytosol. 2-oxoisovalerate dehydrogenase (acylating; 3-methyl-2-oxopentanoate) (EC 1.2.1, 1.2.1.25), encoded by unknown gene.
- 3-methyl-2-oxobutanoate + CoA + NAD+ → CO2 + isobutyryl-CoA(4-) + NADH in the cytosol. 2-oxoisovalerate dehydrogenase (acylating; 3-methyl-2-oxobutanoate) (EC 1.2.1.25), no gene assigned.
- 2-Oxobutanoate + Hydroxy ethyl Thiamin diphosphate ⇌ (S)-2-Aceto-2-hydroxybutanoate + Thiamine diphosphate in the cytosol. (S)-2-Aceto-2-hydroxybutanoate pyruvate-lyase (carboxylating), encoded by 278197.10.peg.377.
- H+ + pyruvate + Thiamine diphosphate → CO2 + Hydroxy ethyl Thiamin diphosphate in the cytosol. pyruvatethiamin diphosphate acetaldehydetransferase, encoded by 278197.10.peg.377.
- (S)-2-Acetolactate + Thiamine diphosphate ⇌ Hydroxy ethyl Thiamin diphosphate + pyruvate in the cytosol. 2-Acetolactate pyruvate-lyase (carboxylating) (EC 2.2.1.6), encoded by 278197.10.peg.377.